One subsystem of Path2Models BMID000000140218, a genome-scale metabolic model of Pseudomonas stutzeri (strain ATCC 17588 / DSM 5190 / CCUG 11256 / JCM 5965 / LMG 11199 / NCIMB 11358 / Stanier 221): 17 reactions and 15 genes.
The model assigns no subsystems; reactions are grouped by the KEGG pathway of their KEGG reaction, so a group may be only a fragment of its pathway. Arrows are two-way because the pipeline did not curate directions.

1. D-fructose-1,6-bisphosphate D-glyceraldehyde-3-phosphate-lyase (glycerone-phosphate-forming), EC 4.1.2.13
   D-fructofuranose 1,6-bisphosphate(4-) ⇌ D-glyceraldehyde 3-phosphate + glycerone phosphate  (intracellular)
   Genes: PSTAB_3877

2. D-glyceraldehyde-3-phosphate:NAD+ oxidoreductase (phosphorylating), EC 1.2.1.12, 1.2.1.13, 1.2.1.59
   H(+) + NADH(2-) + 3-phosphonato-D-glyceroyl phosphate(4-) ⇌ D-glyceraldehyde 3-phosphate + NAD(+) + phosphate  (intracellular)
   Genes: PSTAB_0528 or PSTAB_1991 or PSTAB_2637

3. D-glyceraldehyde-3-phosphate aldose-ketose-isomerase, EC 5.3.1.1
   glycerone phosphate ⇌ D-glyceraldehyde 3-phosphate  (intracellular)
   Genes: PSTAB_3361

4. Sedoheptulose-7-phosphate:D-glyceraldehyde-3-phosphate glycolaldehyde transferase, EC 2.2.1.1
   sedoheptulose 7-phosphate(2-) + D-glyceraldehyde 3-phosphate ⇌ D-xylulose 5-phosphate(2-) + D-ribose 5-phosphate  (intracellular)
   Genes: PSTAB_3882

5. D-ribose-5-phosphate aldose-ketose-isomerase, EC 5.3.1.20, 5.3.1.6
   D-ribulose 5-phosphate(2-) ⇌ D-ribose 5-phosphate  (intracellular)
   Genes: PSTAB_0435

6. D-Ribulose-5-phosphate 3-epimerase, EC 5.1.3.1
   D-xylulose 5-phosphate(2-) ⇌ D-ribulose 5-phosphate(2-)  (intracellular)
   Genes: PSTAB_0637

7. D-Fructose 6-phosphate:D-glyceraldehyde-3-phosphate glycolaldehyde transferase, EC 2.2.1.1
   D-xylulose 5-phosphate(2-) + D-erythrose 4-phosphate(2-) ⇌ D-glyceraldehyde 3-phosphate + beta-D-fructofuranose 6-phosphate(2-)  (intracellular)
   Genes: PSTAB_3882

8. D-glyceraldehyde-3-phosphate:NADP+ oxidoreductase (phosphorylating), EC 1.2.1.13, 1.2.1.59
   H(+) + 3-phosphonato-D-glyceroyl phosphate(4-) + NADPH ⇌ NADP(+) + D-glyceraldehyde 3-phosphate + phosphate  (intracellular)
   Genes: PSTAB_0528 or PSTAB_1991 or PSTAB_2637

9. (S)-Malate:NADP+ oxidoreductase(oxaloacetate-decarboxylating), EC 1.1.1.38, 1.1.1.39, 1.1.1.40, 4.1.1.3
   CO(2) + pyruvate + NADPH ⇌ NADP(+) + (S)-malate  (intracellular)
   Genes: PSTAB_0588

10. (S)-malate:NAD+ oxidoreductase (decarboxylating), EC 1.1.1.38, 1.1.1.39, 1.1.1.40, 4.1.1.3
   NAD(+) + (S)-malate ⇌ NADH(2-) + CO(2) + pyruvate  (intracellular)
   Genes: PSTAB_0588

11. ATP:oxaloacetate carboxy-lyase (transphosphorylating;phosphoenolpyruvate-forming), EC 4.1.1.49
   CO(2) + ADP + phosphoenolpyruvate ⇌ ATP + oxaloacetate  (intracellular)
   Genes: PSTAB_0324 or PSTAB_2731

12. phosphate:oxaloacetate carboxy-lyase (adding phosphate;phosphoenolpyruvate-forming), EC 4.1.1.31
   H(+) + oxaloacetate + phosphate ⇌ CO(2) + H2O + phosphoenolpyruvate  (intracellular)
   Genes: PSTAB_2731 or PSTAB_0324

13. L-Aspartate:2-oxoglutarate aminotransferase, EC 2.6.1.1
   oxaloacetate + L-glutamate ⇌ 2-oxoglutarate + L-aspartate(1-)  (intracellular)
   Genes: PSTAB_2517

14. L-Alanine:2-oxoglutarate aminotransferase, EC 2.6.1.2
   pyruvate + L-glutamate ⇌ 2-oxoglutarate + L-alanine zwitterion  (intracellular)
   Genes: PSTAB_2517

15. D-Fructose-1,6-bisphosphate 1-phosphohydrolase, EC 3.1.3.11
   H2O + D-fructofuranose 1,6-bisphosphate(4-) ⇌ beta-D-fructofuranose 6-phosphate(2-) + phosphate  (intracellular)
   Genes: PSTAB_0355 or PSTAB_2302

16. Sedoheptulose 1,7-bisphosphate D-glyceraldehyde-3-phosphate-lyase, EC 4.1.2.-, 4.1.2.13
   D-erythrose 4-phosphate(2-) + glycerone phosphate ⇌ sedoheptulose 1,7-bisphosphate(4-)  (intracellular)
   Genes: PSTAB_3877

17. ATP:3-phospho-D-glycerate 1-phosphotransferase, EC 2.7.2.3
   3-phosphonato-D-glyceroyl phosphate(4-) + ADP ⇌ 3-phospho-D-glycerate + ATP  (intracellular)
   Genes: PSTAB_3880

Genes: PSTAB_3877, PSTAB_0528, PSTAB_1991, PSTAB_2637, PSTAB_3361, PSTAB_0355, PSTAB_2302, PSTAB_3880, PSTAB_0324, PSTAB_2731, PSTAB_3882, PSTAB_0435, PSTAB_0637, PSTAB_2517, PSTAB_0588

Subsystem: Carbon fixation in photosynthetic organisms